De Novo Triacylglycerol Biosynthesis TG(10:0/22:0/22:0) (SMP0158736, PW160405)

Organism: Bos taurus
Category: Metabolite Pathway / Metabolic
Propagated by homology from SMP0026933

Description:
A triglyceride (TG, triacylglycerol, TAG, or triacylglyceride) is an ester derived from glycerol and three fatty acids. Triglycerides are the main constituents of body fat in humans and other animals, as well as vegetable fat. They are also present in the blood to enable the bidirectional transference of adipose fat and blood glucose from the liver, and are a major component of human skin oils. (Wikipedia) De novo biosynthesis of triglycerides is also known as the phosphatidic acid pathway, and it is mainly associated with the liver and adipose tissue. All membrane-localized enzymes are coloured dark green in the image. First, dihydroxyacetone phosphate (or glycerone phosphate) from glycolysis is used by the cytosolic enzyme glycerol-3-phosphate dehydrogenase [NAD(+)] to synthesize sn-glycerol 3-phosphate. Second, the mitochondrial outer membrane enzyme glycerol-3-phosphate acyltransferase esterifies an acyl-group to the sn-1 position of sn-glycerol 3-phosphate to form 1-acyl-sn-glycerol 3-phosphate (lysophosphatidic acid or LPA). The next three steps are localized to the endoplasmic reticulum membrane. The enzyme 1-acyl-sn-glycerol-3-phosphate acyltransferase converts LPA into phosphatidic acid (1,2-diacyl-sn-glycerol 3-phosphate) by esterifying an acyl-group to the sn-2 position of the glycerol backbone. Next, magnesium-dependent phosphatidate phosphatase catalyzes the conversion of phosphatidic acid into diacylglycerol. Last, the enzyme diacylglycerol O-acyltransferase synthesizes triacylglycerol from diacylglycerol and a fatty acyl-CoA.

Reactions among these elements:
1. Dihydroxyacetone phosphate + NADH => Glycerol 3-phosphate + NAD; catalysed by Glycerol-3-phosphate dehydrogenase [NAD(+)], cytoplasmic (GPD1)
2. Decanoyl-CoA + Glycerol 3-phosphate => Coenzyme A + LysoPA(10:0/0:0); catalysed by Glycerol-3-phosphate acyltransferase (GNPAT), glycerol-3-phosphate acyltransferase
3. LysoPA(10:0/0:0) + Docosanoyl-CoA => Coenzyme A + PA(10:0/22:0); catalysed by 1-Acyl-sn-glycerol-3-phosphate acyltransferase (AGPAT1)
4. PA(10:0/22:0) + Water => DG(10:0/22:0/0:0) + Phosphate; catalysed by Phosphatidate phosphatase
5. DG(10:0/22:0/0:0) + Docosanoyl-CoA => TG(10:0/22:0/22:0) + Coenzyme A; catalysed by Diacylglycerol O-acyltransferase

Proteins:
Glycerol-3-phosphate dehydrogenase [NAD(+)], cytoplasmic (GPD1, Q5EA88)

Metabolites:
Coenzyme A; Decanoyl-CoA; DG(10:0/22:0/0:0); Dihydroxyacetone phosphate; Docosanoyl-CoA; Glycerol 3-phosphate; Hydrogen Ion; LysoPA(10:0/0:0); NAD; NADH; PA(10:0/22:0); Phosphate; TG(10:0/22:0/22:0); Water

References:
PMID 16305752, PMID 16276094, PMID 11860120, PMID 19393038, PMID 11827942, PMID 12077321